# Sulfur cycle - Methanocaldococcus fervens
KEGG pathway mfe01320
Organism: Methanocaldococcus fervens (Prokaryotes > Archaea > Methanobacteriota > Methanocaldococcus)
Projected from a reference pathway through KEGG orthologs, so not all of it need apply to this organism.
Class: Pathway map

Sulfur is one of the six most common chemical elements CHNOPS that constitute living organisms. This map shows a biogeochemical cycle of sulfur compounds and how different microorganisms are responsible for chemical transformations under different environments including atmospheric, hydrospheric and lithospheric environments. Details of chemical reactions and responsible enzymes are shown in map00920 for Sulfur metabolism. Here chemical transformations are represented by KEGG modules, including sulfur reduction from elemental sulfur to hydrogen sulfide by sulfur-reducing bacteria and archaea, sulfide oxidation from hydrogen sulfide to elemental sulfur by sulfur-oxidizing phototrophs, sulfur oxidataion from thiosulfate to sulfate by sulfur-oxidizing chemotrophs, dissimilatory sulfate reduction by sulfate-reducing bacteria and archaea, and assimilatory sulfate reduction by both prokaryotes and eukaryotes excluding animals.

Reactions:
  3'-Phosphoadenylyl sulfate => Sulfite. Thioredoxin + 3'-Phosphoadenylyl sulfate <=> Thioredoxin disulfide + Sulfite + Adenosine 3',5'-bisphosphate (R02021, EC 1.8.4.8). Catalysed by phosphoadenosine phosphosulfate reductase: Mefer_0417.
